Flagellar assembly - Flavobacterium sp. CLA17
KEGG pathway flav02040
Organism: Flavobacterium sp. CLA17 (Prokaryotes > Bacteria > Bacteroidota > Flavobacterium)
Derived from the reference map by orthology, which does not show that the pathway is active here.
Only part of this genome's gene assignments is listed here.
Class: Cellular Processes > Cell motility

Genes:
  rpoN (HAV12_002870): RNA polymerase sigma-54 factor [K03092]
